One subsystem of AGORA2 Streptococcus pneumoniae GA43257, a genome-scale metabolic model of Streptococcus pneumoniae GA43257, version 2.01: 123 reactions and 16 genes.

reaction | equation | compartment | EC | gene rule | PMID
14-methyl-hexa-decanoyl-ACP[acyl-carrier-protein] transferase | 14-methyl-hexa-decanoyl-ACP + CoA <-> acyl carrier protein + fa12coa,Anteiso-C17:0 CoA Anteisoheptadecanoyl-CoA | cytosol | 2.3.1.180 | CN15_RS05310 | -
2-methylbutanoyl-CoA[acyl-carrier-protein] transferase | 2-methylbutanoyl-CoA(4-) + acyl carrier protein <-> 2-methylbutanoyl-ACP,2-methylbutyryl-ACP + CoA | cytosol | 2.3.1.180 | CN15_RS05310 | -
12-methyl-tetra-decanoyl-ACP[acyl-carrier-protein] transferase | 12-methyl-tetra-decanoyl-ACP + CoA <-> acyl carrier protein + fa4coa,Anteiso-C15:0 CoA Anteisopentadecanoyl-CoA | cytosol | 2.3.1.180 | CN15_RS05310 | -
2-methylpropionyl-CoA[acyl-carrier-protein] transferase | acyl carrier protein + isobutyryl-CoA(4-) <-> 2-methylpropionyl-ACP,isobutyryl-ACP + CoA | cytosol | 2.3.1.180 | CN15_RS05310 | -
14-methyl-pentadecanoyl-ACP[acyl-carrier-protein] transferase | 14-methyl-pentadecanoyl-ACP + CoA <-> acyl carrier protein + fa6coa,Iso-C16:0 CoA Isohexadecanoyl-CoA | cytosol | 2.3.1.180 | CN15_RS05310 | -
15-methyl-hexa-decanoyl-ACP[acyl-carrier-protein] transferase | 15-methyl-hexa-decanoyl-ACP + CoA <-> acyl carrier protein + fa11coa, Iso-C17:0 CoA Isoheptadecanoyl-CoA | cytosol | 2.3.1.180 | CN15_RS05310 | -
13-methyl-tetra-decanoyl-ACP[acyl-carrier-protein] transferase | 13-methyl-tetra-decanoyl-ACP + CoA <-> acyl carrier protein + fa3coa,Iso-C15:0 CoA Isopentadecanoyl-CoA | cytosol | 2.3.1.180 | CN15_RS05310 | -
12-methyl-tridecanoyl-ACP[acyl-carrier-protein] transferase | 12-methyl-tridecanoyl-ACP + CoA <-> acyl carrier protein + fa1coa,Iso-C14:0 CoA Isotetradecanoyl-CoA | cytosol | 2.3.1.180 | CN15_RS05310 | -
3-methylbutanoyl-CoA[acyl-carrier-protein] transferase | acyl carrier protein + Isovaleryl-CoA <-> 3-methylbutanoyl-ACP,isovaleryl-ACP + CoA | cytosol | 2.3.1.180 | CN15_RS05310 | -
hexadecanoyl-ACP[acyl-carrier-protein] transferase | CoA + Palmitoyl-ACP (n-C16:0ACP) <-> acyl carrier protein + Palmitoyl-CoA (n-C16:0CoA) | cytosol | 2.3.1.180 | CN15_RS05310 | -
stearyl-ACP[acyl-carrier-protein] transferase | CoA + Octadecanoyl-ACP (n-C18:0ACP) <-> acyl carrier protein + Stearoyl-CoA (n-C18:0CoA) | cytosol | 2.3.1.180 | CN15_RS05310 | -
tetradecanoyl-ACP[acyl-carrier-protein] transferase | CoA + Myristoyl-ACP (n-C14:0ACP) <-> acyl carrier protein + Tetradecanoyl-CoA (n-C14:0CoA) | cytosol | 2.3.1.180 | CN15_RS05310 | -
myristoyl-1-acylglycerol-3-phosphate O-acyltransferase | 1-tetradecanoyl-sn-glycerol 3-phosphate + Tetradecanoyl-CoA (n-C14:0CoA) -> CoA + 1,2-ditetradecanoyl-sn-glycerol 3-phosphate | cytosol | 2.3.1.51 | CN15_RS10930 | -
CDP-diacylglycerol synthetase (n-C14:0) | CTP + H+ + 1,2-ditetradecanoyl-sn-glycerol 3-phosphate -> CDP-1,2-ditetradecanoylglycerol + Diphosphate | cytosol | 2.7.7.41 | CN15_RS04655 | -
Phosphatidylglycerol synthase (n-C14:0) | CDP-1,2-ditetradecanoylglycerol + Glycerol 3-phosphate -> CMP + H+ + Phosphatidylglycerophosphate (ditetradecanoyl, n-C14:0) | cytosol | 2.7.8.5 | CN15_RS13970 | -
phosphatidylglycerol phosphate phosphatase (n-C14:0) | H2O + Phosphatidylglycerophosphate (ditetradecanoyl, n-C14:0) -> Phosphatidylglycerol (ditetradecanoyl, n-C14:0) + phosphate | cytosol | 3.1.3.27 | CN15_RS12380 | -
myristoyl-cardiolipin synthase | 2 Phosphatidylglycerol (ditetradecanoyl, n-C14:0) <-> cardiolipin (tetratetradecanoyl, n-C14:0) + Glycerol | cytosol | 2.7.8.- | CN15_RS04350 | -
palmitoyl-cardiolipin synthase | 2 Phosphatidylglycerol (dihexadecanoyl, n-C16:0) <-> cardiolipin (tetrahexadecanoyl, n-C16:0) + Glycerol | cytosol | 2.7.8.- | CN15_RS04350 | -
stearoyl-cardiolipin synthase | 2 Phosphatidylglycerol (dioctadecanoyl, n-C18:0) <-> cardiolipin (tetraoctadecanoyl, n-C18:0) + Glycerol | cytosol | 2.7.8.- | CN15_RS04350 | -
anteisopentadecanoyl-cardiolipin synthase | 2 Phosphatidylglycerol (12-methyl-tetradecanoyl, anteiso-C15) <-> cardiolipin (12-methyl-tetradecanoyl, anteiso-C15) + Glycerol | cytosol | 2.7.8.- | CN15_RS04350 | -
anteisoheptadecanoyl-cardiolipin synthase | 2 Phosphatidylglycerol (14-methyl-hexadecanoyl, anteiso-C17) <-> cardiolipin (14-methyl-hexadecanoyl, anteiso-C17) + Glycerol | cytosol | 2.7.8.- | CN15_RS04350 | -
isotetradecanoyl-cardiolipin synthase | 2 Phosphatidylglycerol (12-methyltridecanoyl, iso-C14) <-> cardiolipin (12-methyl-tridecanoyl, iso-C14) + Glycerol | cytosol | 2.7.8.- | CN15_RS04350 | -
isopentadecanoyl-cardiolipin synthase | 2 Phosphatidylglycerol (13-methyltetradecanoyl, iso-C15) <-> cardiolipin (13-methyl-tetradecanoyl, iso-C15) + Glycerol | cytosol | 2.7.8.- | CN15_RS04350 | -
isohexadecanoyl-cardiolipin synthase | 2 Phosphatidylglycerol (14-methylpentadecanoyl, iso-C16) <-> cardiolipin (14-methyl-pentadecanoyl, iso-C16) + Glycerol | cytosol | 2.7.8.- | CN15_RS04350 | -
isoheptadecanoyl-cardiolipin synthase | 2 Phosphatidylglycerol (15-methyl-hexadecanoyl, iso-C17) <-> cardiolipin (15-methyl-hexadecanoyl, iso-C17) + Glycerol | cytosol | 2.7.8.- | CN15_RS04350 | -
Glycerol dehydrogenase | Glycerol + NAD+ -> glycerone + H+ + NADH | cytosol | 1.1.1.6 | CN15_RS04620 | -
Glycerol Kinase | ATP + Glycerol -> ADP + Glycerol 3-phosphate + H+ | cytosol | 2.7.1.30 | CN15_RS13795 | -
glycerol-3-phosphate acyltransferase (C12:0) | Dodecanoyl-ACP (n-C12:0ACP) + Glycerol 3-phosphate -> 1-acyl-sn-glycerol 3-phosphate(2-) + acyl carrier protein | cytosol | 2.3.1.15 | CN15_RS08205 and CN15_RS03555 | -
1-tetradecanoyl-sn-glycerol 3-phosphate O-acyltransferase (n-C12:0) | 1-acyl-sn-glycerol 3-phosphate(2-) + Dodecanoyl-ACP (n-C12:0ACP) -> acyl carrier protein + 1,2-didodecanoyl-sn-glycerol 3-phosphate | cytosol | 2.3.1.51 | CN15_RS10930 | -
CDP-diacylglycerol synthetase (n-C12:0) | CTP + H+ + 1,2-didodecanoyl-sn-glycerol 3-phosphate -> CDP-1,2-didodecanoylglycerol + Diphosphate | cytosol | 2.7.7.41 | CN15_RS04655 | -
Phosphatidylglycerol synthase (n-C12:0) | CDP-1,2-didodecanoylglycerol + Glycerol 3-phosphate -> CMP + H+ + Phosphatidylglycerophosphate (didodecanoyl, n-C12:0) | cytosol | 2.7.8.5 | CN15_RS13970 | -
phosphatidylglycerol phosphate phosphatase (n-C14:0) | H2O + Phosphatidylglycerophosphate (didodecanoyl, n-C12:0) -> Phosphatidylglycerol (didodecanoyl, n-C12:0) + phosphate | cytosol | 3.1.3.27 | CN15_RS12380 | -
glycerol-3-phosphate acyltransferase (C14:0) | Glycerol 3-phosphate + Myristoyl-ACP (n-C14:0ACP) -> 1-tetradecanoyl-sn-glycerol 3-phosphate + acyl carrier protein | cytosol | 2.3.1.15 | CN15_RS08205 and CN15_RS03555 | -
1-tetradecanoyl-sn-glycerol 3-phosphate O-acyltransferase (n-C14:0) | 1-tetradecanoyl-sn-glycerol 3-phosphate + Myristoyl-ACP (n-C14:0ACP) -> acyl carrier protein + 1,2-ditetradecanoyl-sn-glycerol 3-phosphate | cytosol | 2.3.1.51 | CN15_RS10930 | -
glycerol-3-phosphate acyltransferase (C14:1) | Glycerol 3-phosphate + cis-tetradec-7-enoyl-[acyl-carrier protein] (n-C14:1) -> 1-tetradec-7-enoyl-sn-glycerol 3-phosphate + acyl carrier protein | cytosol | 2.3.1.15 | CN15_RS08205 and CN15_RS03555 | -
1-tetradec-7-enoyl-sn-glycerol 3-phosphate O-acyltransferase (n-C14:1) | 1-tetradec-7-enoyl-sn-glycerol 3-phosphate + cis-tetradec-7-enoyl-[acyl-carrier protein] (n-C14:1) -> acyl carrier protein + 1,2-ditetradec-7-enoyl-sn-glycerol 3-phosphate | cytosol | 2.3.1.51 | CN15_RS10930 | -
CDP-diacylglycerol synthetase (n-C14:1) | CTP + H+ + 1,2-ditetradec-7-enoyl-sn-glycerol 3-phosphate -> CDP-1,2-ditetradec-7-enoylglycerol + Diphosphate | cytosol | 2.7.7.41 | CN15_RS04655 | -
Phosphatidylglycerol synthase (n-C14:1) | CDP-1,2-ditetradec-7-enoylglycerol + Glycerol 3-phosphate -> CMP + H+ + Phosphatidylglycerophosphate (ditetradec-7-enoyl, n-C14:1) | cytosol | 2.7.8.5 | CN15_RS13970 | -
phosphatidylglycerol phosphate phosphatase (n-C14:1) | H2O + Phosphatidylglycerophosphate (ditetradec-7-enoyl, n-C14:1) -> Phosphatidylglycerol (ditetradec-7-enoyl, n-C14:1) + phosphate | cytosol | 3.1.3.27 | CN15_RS12380 | -
glycerol-3-phosphate acyltransferase (C16:0) | Glycerol 3-phosphate + Palmitoyl-ACP (n-C16:0ACP) -> 1-hexadecanoyl-sn-glycerol 3-phosphate + acyl carrier protein | cytosol | 2.3.1.15 | CN15_RS08205 and CN15_RS03555 | -
palmitoyl-1-acylglycerol-3-phosphate O-acyltransferase | 1-hexadecanoyl-sn-glycerol 3-phosphate + Palmitoyl-CoA (n-C16:0CoA) -> CoA + 1,2-dihexadecanoyl-sn-glycerol 3-phosphate | cytosol | 2.3.1.51 | CN15_RS10930 | -
CDP-diacylglycerol synthetase (n-C16:0) | CTP + H+ + 1,2-dihexadecanoyl-sn-glycerol 3-phosphate -> CDP-1,2-dihexadecanoylglycerol + Diphosphate | cytosol | 2.7.7.41 | CN15_RS04655 | -
Phosphatidylglycerol synthase (n-C16:0) | CDP-1,2-dihexadecanoylglycerol + Glycerol 3-phosphate -> CMP + H+ + Phosphatidylglycerophosphate (dihexadecanoyl, n-C16:0) | cytosol | 2.7.8.5 | CN15_RS13970 | -
phosphatidylglycerol phosphate phosphatase (n-C16:0) | H2O + Phosphatidylglycerophosphate (dihexadecanoyl, n-C16:0) -> Phosphatidylglycerol (dihexadecanoyl, n-C16:0) + phosphate | cytosol | 3.1.3.27 | CN15_RS12380 | -
1-hexadecanoyl-sn-glycerol 3-phosphate O-acyltransferase (n-C16:0) | 1-hexadecanoyl-sn-glycerol 3-phosphate + Palmitoyl-ACP (n-C16:0ACP) -> acyl carrier protein + 1,2-dihexadecanoyl-sn-glycerol 3-phosphate | cytosol | 2.3.1.51 | CN15_RS10930 | -
glycerol-3-phosphate acyltransferase (C16:1) | Glycerol 3-phosphate + cis-hexadec-9-enoyl-[acyl-carrier protein] (n-C16:1) -> 1-hexadec-9-enoyl-sn-glycerol 3-phosphate + acyl carrier protein | cytosol | 2.3.1.15 | CN15_RS03555 and CN15_RS08205 | -
1-hexadec-7-enoyl-sn-glycerol 3-phosphate O-acyltransferase (n-C16:1) | 1-hexadec-9-enoyl-sn-glycerol 3-phosphate + cis-hexadec-9-enoyl-[acyl-carrier protein] (n-C16:1) -> acyl carrier protein + 1,2-dihexadec-9-enoyl-sn-glycerol 3-phosphate | cytosol | 2.3.1.51 | CN15_RS10930 | -
CDP-diacylglycerol synthetase (n-C16:1) | CTP + H+ + 1,2-dihexadec-9-enoyl-sn-glycerol 3-phosphate -> CDP-1,2-dihexadec-9-enoylglycerol + Diphosphate | cytosol | 2.7.7.41 | CN15_RS04655 | -
Phosphatidylglycerol synthase (n-C16:1) | CDP-1,2-dihexadec-9-enoylglycerol + Glycerol 3-phosphate -> CMP + H+ + Phosphatidylglycerophosphate (dihexadec-9-enoyl, n-C16:1) | cytosol | 2.7.8.5 | CN15_RS13970 | -
phosphatidylglycerol phosphate phosphatase (n-C16:1) | H2O + Phosphatidylglycerophosphate (dihexadec-9-enoyl, n-C16:1) -> Phosphatidylglycerol (dihexadec-9-enoyl, n-C16:1) + phosphate | cytosol | 3.1.3.27 | CN15_RS12380 | -
glycerol-3-phosphate acyltransferase (C18:0) | Glycerol 3-phosphate + Octadecanoyl-ACP (n-C18:0ACP) -> 1-octadecanoyl-sn-glycerol 3-phosphate + acyl carrier protein | cytosol | 2.3.1.15 | CN15_RS08205 and CN15_RS03555 | -
stearoyl-1-acylglycerol-3-phosphate O-acyltransferase | 1-octadecanoyl-sn-glycerol 3-phosphate + Stearoyl-CoA (n-C18:0CoA) -> CoA + 1,2-dioctadecanoyl-sn-glycerol 3-phosphate | cytosol | 2.3.1.51 | CN15_RS10930 | -
CDP-diacylglycerol synthetase (n-C18:0) | CTP + H+ + 1,2-dioctadecanoyl-sn-glycerol 3-phosphate -> CDP-1,2-dioctadecanoylglycerol + Diphosphate | cytosol | 2.7.7.41 | CN15_RS04655 | -
Phosphatidylglycerol synthase (n-C18:0) | CDP-1,2-dioctadecanoylglycerol + Glycerol 3-phosphate -> CMP + H+ + Phosphatidylglycerophosphate (dioctadecanoyl, n-C18:0) | cytosol | 2.7.8.5 | CN15_RS13970 | -
phosphatidylglycerol phosphate phosphatase (n-C18:0) | H2O + Phosphatidylglycerophosphate (dioctadecanoyl, n-C18:0) -> Phosphatidylglycerol (dioctadecanoyl, n-C18:0) + phosphate | cytosol | 3.1.3.27 | CN15_RS12380 | -
Phosphatidylserine syntase (n-C18:0) | CDP-1,2-dioctadecanoylglycerol + L-serine -> CMP + H+ + phosphatidylserine (dioctadecanoyl, n-C18:0) | cytosol | 2.7.8.8 | - | -
Phosphatidylserine decarboxylase (n-C18:0) | H+ + phosphatidylserine (dioctadecanoyl, n-C18:0) -> CO2 + phosphatidylethanolamine (dioctadecanoyl, n-C18:0) | cytosol | 4.1.1.65 | - | -
Phosphatidate phosphatase (n-C18:0) | H2O + 1,2-dioctadecanoyl-sn-glycerol 3-phosphate -> 1,2-Diacyl-sn-glycerol (dioctadecanoyl, n-C18:0) + phosphate | cytosol | 3.1.3.4 | - | -
diacylglycerol kinase (n-C18:0) | 1,2-Diacyl-sn-glycerol (dioctadecanoyl, n-C18:0) + ATP -> ADP + H+ + 1,2-dioctadecanoyl-sn-glycerol 3-phosphate | cytosol | 2.7.1.107 | CN15_RS07615 | -
1-octadecanoyl-sn-glycerol 3-phosphate O-acyltransferase (n-C18:0) | 1-octadecanoyl-sn-glycerol 3-phosphate + Octadecanoyl-ACP (n-C18:0ACP) -> acyl carrier protein + 1,2-dioctadecanoyl-sn-glycerol 3-phosphate | cytosol | 2.3.1.51 | CN15_RS10930 | -
glycerol-3-phosphate acyltransferase (C18:1) | Glycerol 3-phosphate + cis-octadec-11-enoyl-[acyl-carrier protein] (n-C18:1) -> 1-octadec-11-enoyl-sn-glycerol 3-phosphate + acyl carrier protein | cytosol | 2.3.1.15 | CN15_RS08205 and CN15_RS03555 | -
1-octadec-7-enoyl-sn-glycerol 3-phosphate O-acyltransferase (n-C18:1) | 1-octadec-11-enoyl-sn-glycerol 3-phosphate + cis-octadec-11-enoyl-[acyl-carrier protein] (n-C18:1) -> acyl carrier protein + 1,2-dioctadec-11-enoyl-sn-glycerol 3-phosphate | cytosol | 2.3.1.51 | CN15_RS10930 | -
CDP-diacylglycerol synthetase (n-C18:1) | CTP + H+ + 1,2-dioctadec-11-enoyl-sn-glycerol 3-phosphate -> CDP-1,2-dioctadec-11-enoylglycerol + Diphosphate | cytosol | 2.7.7.41 | CN15_RS04655 | -
Phosphatidylglycerol synthase (n-C18:1) | CDP-1,2-dioctadec-11-enoylglycerol + Glycerol 3-phosphate -> CMP + H+ + Phosphatidylglycerophosphate (dioctadec-11-enoyl, n-C18:1) | cytosol | 2.7.8.5 | CN15_RS13970 | -
phosphatidylglycerol phosphate phosphatase (n-C18:1) | H2O + Phosphatidylglycerophosphate (dioctadec-11-enoyl, n-C18:1) -> Phosphatidylglycerol (dioctadec-11-enoyl, n-C18:1) + phosphate | cytosol | 3.1.3.27 | CN15_RS12380 | -
anteisopentadecanoyl-glycerol-3-phosphate O-acyltransferase | fa4coa,Anteiso-C15:0 CoA Anteisopentadecanoyl-CoA + Glycerol 3-phosphate + H+ -> 1-anteisopentadecanoyl-sn-glycerol 3-phosphate (12-methyl-tetradecanoyl, anteiso-C15) + CoA | cytosol | 2.3.1.15 | CN15_RS08205 and CN15_RS03555 | -
anteisopentadecanoyl-1-acylglycerol-3-phosphate O-acyltransferase | 1-anteisopentadecanoyl-sn-glycerol 3-phosphate (12-methyl-tetradecanoyl, anteiso-C15) + fa4coa,Anteiso-C15:0 CoA Anteisopentadecanoyl-CoA -> CoA + H+ + 1,2-dianteisopentadecanoyl-sn-glycerol 3-phosphate (12-methyl-tetradecanoyl, anteiso-C15) | cytosol | 2.3.1.51 | CN15_RS10930 | -
anteisopentadecanoyl-phosphatidate cytidylyltransferase | CTP + H+ + 1,2-dianteisopentadecanoyl-sn-glycerol 3-phosphate (12-methyl-tetradecanoyl, anteiso-C15) -> CDP-1,2-dianteisopentadecanoylglycerol (12-methyl-tetradecanoyl, anteiso-C15) + Diphosphate | cytosol | 2.7.7.41 | CN15_RS04655 | -
anteisopentadecanoyl-CDPdiacylglycerolsn-glycerol-3-phosphate 3-phosphatidyltransferase | CDP-1,2-dianteisopentadecanoylglycerol (12-methyl-tetradecanoyl, anteiso-C15) + Glycerol 3-phosphate -> CMP + H+ + Phosphatidylglycerophosphate (12-methyl-tetradecanoyl, anteiso-C15) | cytosol | 2.7.8.5 | CN15_RS13970 | -
anteisopentadecanoyl-Phosphatidylglycerophosphate phosphohydrolase | H2O + Phosphatidylglycerophosphate (12-methyl-tetradecanoyl, anteiso-C15) -> Phosphatidylglycerol (12-methyl-tetradecanoyl, anteiso-C15) + phosphate | cytosol | 3.1.3.27 | CN15_RS12380 | -
anteisoheptadecanoyl-glycerol-3-phosphate O-acyltransferase | fa12coa,Anteiso-C17:0 CoA Anteisoheptadecanoyl-CoA + Glycerol 3-phosphate -> 1-anteisoheptadecanoyl-sn-glycerol 3-phosphate (14-methyl-hexadecanoyl, anteiso-C17) + CoA | cytosol | 2.3.1.15 | CN15_RS03555 and CN15_RS08205 | -
anteisoheptadecanoyl-1-acylglycerol-3-phosphate O-acyltransferase | 1-anteisoheptadecanoyl-sn-glycerol 3-phosphate (14-methyl-hexadecanoyl, anteiso-C17) + fa12coa,Anteiso-C17:0 CoA Anteisoheptadecanoyl-CoA -> CoA + 1,2-dianteisoheptadecanoyl-sn-glycerol 3-phosphate (14-methyl-hexadecanoyl, anteiso-C17) | cytosol | 2.3.1.51 | CN15_RS10930 | -
anteisoheptadecanoyl-phosphatidate cytidylyltransferase | CTP + H+ + 1,2-dianteisoheptadecanoyl-sn-glycerol 3-phosphate (14-methyl-hexadecanoyl, anteiso-C17) -> CDP-1,2-dianteisoheptadecanoylglycerol (14-methyl-hexadecanoyl, anteiso-C17) + Diphosphate | cytosol | 2.7.7.41 | CN15_RS04655 | -
anteisoheptadecanoyl-CDPdiacylglycerolsn-glycerol-3-phosphate 3-phosphatidyltransferase | CDP-1,2-dianteisoheptadecanoylglycerol (14-methyl-hexadecanoyl, anteiso-C17) + Glycerol 3-phosphate -> CMP + H+ + Phosphatidylglycerophosphate (14-methyl-hexadecanoyl, anteiso-C17) | cytosol | 2.7.8.5 | CN15_RS13970 | -
anteisoheptadecanoyl-Phosphatidylglycerophosphate phosphohydrolase | H2O + Phosphatidylglycerophosphate (14-methyl-hexadecanoyl, anteiso-C17) -> Phosphatidylglycerol (14-methyl-hexadecanoyl, anteiso-C17) + phosphate | cytosol | 3.1.3.27 | CN15_RS12380 | -
anteisoheptadecanoyl-CDPdiacylglycerol-serine O-phosphatidyltransferase | CDP-1,2-dianteisoheptadecanoylglycerol (14-methyl-hexadecanoyl, anteiso-C17) + L-serine -> CMP + H+ + Phosphatidylserine (14-methyl-hexadecanoyl, anteiso-C17) | cytosol | 2.7.8.8 | - | -
anteisoheptadecanoyl-phosphatidylserine decarboxylase | H+ + Phosphatidylserine (14-methyl-hexadecanoyl, anteiso-C17) -> CO2 + Phosphatidylethanolamine (14-methyl-hexadecanoyl, anteiso-C17) | cytosol | 4.1.1.65 | - | -
anteisoheptadecanoyl-phosphatidic acid phosphatase | H2O + 1,2-dianteisoheptadecanoyl-sn-glycerol 3-phosphate (14-methyl-hexadecanoyl, anteiso-C17) -> 1,2-Dianteisoheptadecanoyl-sn-glycerol + phosphate | cytosol | 3.1.3.4 | - | -
anteisoheptadecanoyl-UDP-glucosyltransferase (monoglucosyl) | 1,2-Dianteisoheptadecanoyl-sn-glycerol + UDPglucose <-> H+ + Monoglucosyl-1,2 dianteisoheptadecanoylglycerol + UDP | cytosol | - | - | -
anteisoheptadecanoyl-UDP-glucosyltransferase (diglucosyl) | Monoglucosyl-1,2 dianteisoheptadecanoylglycerol + UDPglucose <-> Diglucosyl-1,2 dianteisoheptadecanoylglycerol + H+ + UDP | cytosol | - | - | -
anteisoheptadecanoyl-Diacylglycerol kinase | 1,2-Dianteisoheptadecanoyl-sn-glycerol + ATP -> ADP + H+ + 1,2-dianteisoheptadecanoyl-sn-glycerol 3-phosphate (14-methyl-hexadecanoyl, anteiso-C17) | cytosol | 2.7.1.107 | CN15_RS07615 | -
isotetradecanoyl-glycerol-3-phosphate O-acyltransferase | Glycerol 3-phosphate + H+ + fa1coa,Iso-C14:0 CoA Isotetradecanoyl-CoA -> 1-isotetradecanoyl-sn-glycerol 3-phosphate (12-methyl-tridecanoyl, iso-C14) + CoA | cytosol | 2.3.1.15 | CN15_RS03555 and CN15_RS08205 | -
isotetradecanoyl-1-acylglycerol-3-phosphate O-acyltransferase | 1-isotetradecanoyl-sn-glycerol 3-phosphate (12-methyl-tridecanoyl, iso-C14) + fa1coa,Iso-C14:0 CoA Isotetradecanoyl-CoA -> CoA + H+ + 1,2-diisotetradecanoyl-sn-glycerol 3-phosphate (12-methyl-tridecanoyl, iso-C14) | cytosol | 2.3.1.51 | CN15_RS10930 | -
isotetradecanoyl-phosphatidate cytidylyltransferase | CTP + H+ + 1,2-diisotetradecanoyl-sn-glycerol 3-phosphate (12-methyl-tridecanoyl, iso-C14) -> CDP-1,2-diisotetradecanoylglycerol (12-methyl-tridecanoyl, iso-C14) + Diphosphate | cytosol | 2.7.7.41 | CN15_RS04655 | -
isotetradecanoyl-CDPdiacylglycerolsn-glycerol-3-phosphate 3-phosphatidyltransferase | CDP-1,2-diisotetradecanoylglycerol (12-methyl-tridecanoyl, iso-C14) + Glycerol 3-phosphate -> CMP + H+ + Phosphatidylglycerophosphate (12-methyltridecanoyl, iso-C14) | cytosol | 2.7.8.5 | CN15_RS13970 | -
isotetradecanoyl-Phosphatidylglycerophosphate phosphohydrolase | H2O + Phosphatidylglycerophosphate (12-methyltridecanoyl, iso-C14) -> Phosphatidylglycerol (12-methyltridecanoyl, iso-C14) + phosphate | cytosol | 3.1.3.27 | CN15_RS12380 | -
isopentadecanoyl-glycerol-3-phosphate O-acyltransferase | Glycerol 3-phosphate + H+ + fa3coa,Iso-C15:0 CoA Isopentadecanoyl-CoA -> 1-isopentadecanoyl-sn-glycerol 3-phosphate (13-methyl-tetradecanoyl, iso-C15) + CoA | cytosol | 2.3.1.15 | CN15_RS03555 and CN15_RS08205 | -
isopentadecanoyl-1-acylglycerol-3-phosphate O-acyltransferase | 1-isopentadecanoyl-sn-glycerol 3-phosphate (13-methyl-tetradecanoyl, iso-C15) + fa3coa,Iso-C15:0 CoA Isopentadecanoyl-CoA -> CoA + H+ + 1,2-diisopentadecanoyl-sn-glycerol 3-phosphate (13-methyl-tetradecanoyl, iso-C15) | cytosol | 2.3.1.51 | CN15_RS10930 | -
isopentadecanoyl-phosphatidate cytidylyltransferase | CTP + H+ + 1,2-diisopentadecanoyl-sn-glycerol 3-phosphate (13-methyl-tetradecanoyl, iso-C15) -> CDP-1,2-diisopentadecanoylglycerol (13-methyl-tetradecanoyl, iso-C15) + Diphosphate | cytosol | 2.7.7.41 | CN15_RS04655 | -
isopentadecanoyl-CDPdiacylglycerolsn-glycerol-3-phosphate 3-phosphatidyltransferase | CDP-1,2-diisopentadecanoylglycerol (13-methyl-tetradecanoyl, iso-C15) + Glycerol 3-phosphate -> CMP + H+ + Phosphatidylglycerophosphate (13-methyltetradecanoyl, iso-C15) | cytosol | 2.7.8.5 | CN15_RS13970 | -
isopentadecanoyl-Phosphatidylglycerophosphate phosphohydrolase | H2O + Phosphatidylglycerophosphate (13-methyltetradecanoyl, iso-C15) -> Phosphatidylglycerol (13-methyltetradecanoyl, iso-C15) + phosphate | cytosol | 3.1.3.27 | CN15_RS12380 | -
isohexadecanoyl-glycerol-3-phosphate O-acyltransferase | Glycerol 3-phosphate + H+ + fa6coa,Iso-C16:0 CoA Isohexadecanoyl-CoA -> 1-isohexadecanoyl-sn-glycerol 3-phosphate (14-methyl-pentadecanoyl, iso-C16) + CoA | cytosol | 2.3.1.15 | CN15_RS03555 and CN15_RS08205 | -
isohexadecanoyl-1-acylglycerol-3-phosphate O-acyltransferase | 1-isohexadecanoyl-sn-glycerol 3-phosphate (14-methyl-pentadecanoyl, iso-C16) + fa6coa,Iso-C16:0 CoA Isohexadecanoyl-CoA -> CoA + H+ + 1,2-diisohexadecanoyl-sn-glycerol 3-phosphate (14-methyl-pentadecanoyl, iso-C16) | cytosol | 2.3.1.51 | CN15_RS10930 | -
isohexadecanoyl-phosphatidate cytidylyltransferase | CTP + H+ + 1,2-diisohexadecanoyl-sn-glycerol 3-phosphate (14-methyl-pentadecanoyl, iso-C16) -> CDP-1,2-diisohexadecanoylglycerol (14-methyl-pentadecanoyl, iso-C16) + Diphosphate | cytosol | 2.7.7.41 | CN15_RS04655 | -
isohexadecanoyl-CDPdiacylglycerolsn-glycerol-3-phosphate 3-phosphatidyltransferase | CDP-1,2-diisohexadecanoylglycerol (14-methyl-pentadecanoyl, iso-C16) + Glycerol 3-phosphate -> CMP + H+ + Phosphatidylglycerophosphate (14-methylpentadecanoyl, iso-C16) | cytosol | 2.7.8.5 | CN15_RS13970 | -
isohexadecanoyl-Phosphatidylglycerophosphate phosphohydrolase | H2O + Phosphatidylglycerophosphate (14-methylpentadecanoyl, iso-C16) -> Phosphatidylglycerol (14-methylpentadecanoyl, iso-C16) + phosphate | cytosol | 3.1.3.27 | CN15_RS12380 | -
isoheptadecanoyl-glycerol-3-phosphate O-acyltransferase | Glycerol 3-phosphate + fa11coa, Iso-C17:0 CoA Isoheptadecanoyl-CoA -> 1-isoheptadecanoyl-sn-glycerol 3-phosphate (15-methyl-hexadecanoyl, iso-C17) + CoA | cytosol | 2.3.1.15 | CN15_RS08205 and CN15_RS03555 | -
isoheptadecanoyl-1-acylglycerol-3-phosphate O-acyltransferase | 1-isoheptadecanoyl-sn-glycerol 3-phosphate (15-methyl-hexadecanoyl, iso-C17) + fa11coa, Iso-C17:0 CoA Isoheptadecanoyl-CoA -> CoA + 1,2-diisoheptadecanoyl-sn-glycerol 3-phosphate (15-methyl-hexadecanoyl, iso-C17) | cytosol | 2.3.1.51 | CN15_RS10930 | -
isoheptadecanoyl-phosphatidate cytidylyltransferase | CTP + H+ + 1,2-diisoheptadecanoyl-sn-glycerol 3-phosphate (15-methyl-hexadecanoyl, iso-C17) -> CDP-1,2-diisoheptadecanoylglycerol (15-methyl-hexadecanoyl, iso-C17) + Diphosphate | cytosol | 2.7.7.41 | CN15_RS04655 | -
isoheptadecanoyl-CDPdiacylglycerolsn-glycerol-3-phosphate 3-phosphatidyltransferase | CDP-1,2-diisoheptadecanoylglycerol (15-methyl-hexadecanoyl, iso-C17) + Glycerol 3-phosphate -> CMP + H+ + Phosphatidylglycerophosphate (15-methyl-hexadecanoyl, iso-C17) | cytosol | 2.7.8.5 | CN15_RS13970 | -
isoheptadecanoyl-Phosphatidylglycerophosphate phosphohydrolase | H2O + Phosphatidylglycerophosphate (15-methyl-hexadecanoyl, iso-C17) -> Phosphatidylglycerol (15-methyl-hexadecanoyl, iso-C17) + phosphate | cytosol | 3.1.3.27 | CN15_RS12380 | -
isoheptadecanoyl-CDPdiacylglycerol-serine O-phosphatidyltransferase | CDP-1,2-diisoheptadecanoylglycerol (15-methyl-hexadecanoyl, iso-C17) + L-serine -> CMP + H+ + Phosphatidylserine (15-methyl-hexadecanoyl, iso-C17) | cytosol | 2.7.8.8 | - | -
isoheptadecanoyl-phosphatidylserine decarboxylase | H+ + Phosphatidylserine (15-methyl-hexadecanoyl, iso-C17) -> CO2 + Phosphatidylethanolamine (15-methyl-hexadecanoyl, iso-C17) | cytosol | 4.1.1.65 | - | -
isoheptadecanoyl-phosphatidic acid phosphatase | H2O + 1,2-diisoheptadecanoyl-sn-glycerol 3-phosphate (15-methyl-hexadecanoyl, iso-C17) -> 1,2-Diisoheptadecanoyl-sn-glycerol + phosphate | cytosol | 3.1.3.4 | - | -
isoheptadecanoyl-Diacylglycerol kinase | 1,2-Diisoheptadecanoyl-sn-glycerol + ATP -> ADP + H+ + 1,2-diisoheptadecanoyl-sn-glycerol 3-phosphate (15-methyl-hexadecanoyl, iso-C17) | cytosol | 2.7.1.107 | CN15_RS07615 | -
glycerol-3-phosphate cytidylyltransferase | CTP + Glycerol 3-phosphate + H+ -> CDPglycerol + Diphosphate | cytosol | 2.7.7.39 | - | -
Glycerol-3-Phosphate Dehydrogenase (NAD) | Glycerol 3-phosphate + NAD+ <-> Dihydroxyacetone phosphate + H+ + NADH | cytosol | 1.1.1.94 | CN15_RS13300 | -
glycerol-3-phosphate dehydrogenase (NADP) | Glycerol 3-phosphate + NADP+ -> Dihydroxyacetone phosphate + H+ + NADPH | cytosol | 1.1.1.94 | CN15_RS13300 | -
glycerol 3 phosphate oxidase | Glycerol 3-phosphate + O2 -> Dihydroxyacetone phosphate + Hydrogen peroxide | cytosol | 1.1.3.21 | CN15_RS13790 | -
apolipoprotein N acyl transferase | Acetyl-CoA + H2O + 2,3,4,5-Tetrahydrodipicolinate <-> N Acetyl L 2 amino 6 oxopimelate + CoA | cytosol | 2.3.1.- | 760816.3.26.peg | -
diacylglycerol kinase (n-C12:0) | 1,2-Diacyl-sn-glycerol (didodecanoyl, n-C12:0) + ATP -> ADP + H+ + 1,2-didodecanoyl-sn-glycerol 3-phosphate | cytosol | 2.7.1.107 | CN15_RS07615 | -
diacylglycerol kinase (n-C14:0) | 1,2-Diacyl-sn-glycerol (ditetradecanoyl, n-C14:0) + ATP -> ADP + H+ + 1,2-ditetradecanoyl-sn-glycerol 3-phosphate | cytosol | 2.7.1.107 | CN15_RS07615 | -
diacylglycerol kinase (n-C14:1) | 1,2-Diacyl-sn-glycerol (ditetradec-7-enoyl, n-C14:1) + ATP -> ADP + H+ + 1,2-ditetradec-7-enoyl-sn-glycerol 3-phosphate | cytosol | 2.7.1.107 | CN15_RS07615 | -
diacylglycerol kinase (n-C16:0) | 1,2-Diacyl-sn-glycerol (dihexadecanoyl, n-C16:0) + ATP -> ADP + H+ + 1,2-dihexadecanoyl-sn-glycerol 3-phosphate | cytosol | 2.7.1.107 | CN15_RS07615 | -
diacylglycerol kinase (n-C16:1) | 1,2-Diacyl-sn-glycerol (dihexadec-9-enoyl, n-C16:1) + ATP -> ADP + H+ + 1,2-dihexadec-9-enoyl-sn-glycerol 3-phosphate | cytosol | 2.7.1.107 | CN15_RS07615 | -
diacylglycerol kinase (n-C18:1) | 1,2-Diacyl-sn-glycerol (dioctadec-11-enoyl, n-C18:1) + ATP -> ADP + H+ + 1,2-dioctadec-11-enoyl-sn-glycerol 3-phosphate | cytosol | 2.7.1.107 | CN15_RS07615 | -
Glycerophosphodiester Phosphodiesterase (Glycerophosphocholine) | sn-Glycero-3-phosphocholine + H2O -> Choline + Glycerol 3-phosphate + H+ | cytosol | 3.1.4.2, 3.1.4.46 | CN15_RS07490 or CN15_RS12435 | -
Glycerophosphodiester phosphodiesterase (Glycerophosphoethanolamine) | sn-Glycero-3-phosphoethanolamine + H2O -> Ethanolamine + Glycerol 3-phosphate + H+ | cytosol | 3.1.4.46 | CN15_RS12435 or CN15_RS07490 | -
Glycerophosphodiester phosphodiesterase (Glycerophosphoglycerol) | Glycerophosphoglycerol + H2O -> Glycerol 3-phosphate + Glycerol + H+ | cytosol | 3.1.4.46 | CN15_RS12435 or CN15_RS07490 | -
anteisopentadecanoyl-Diacylglycerol kinase | 1,2-Dianteisopentadecanoyl-sn-glycerol + ATP -> ADP + H+ + 1,2-dianteisopentadecanoyl-sn-glycerol 3-phosphate (12-methyl-tetradecanoyl, anteiso-C15) | cytosol | 2.7.1.107 | CN15_RS07615 | -
isohexadecanoyl-Diacylglycerol kinase | 1,2-Diisohexadecanoyl-sn-glycerol + ATP -> ADP + H+ + 1,2-diisohexadecanoyl-sn-glycerol 3-phosphate (14-methyl-pentadecanoyl, iso-C16) | cytosol | 2.7.1.107 | CN15_RS07615 | -
isopentadecanoyl-Diacylglycerol kinase | 1,2-Diisopentadecanoyl-sn-glycerol + ATP -> ADP + H+ + 1,2-diisopentadecanoyl-sn-glycerol 3-phosphate (13-methyl-tetradecanoyl, iso-C15) | cytosol | 2.7.1.107 | CN15_RS07615 | -
isotetradecanoyl-Diacylglycerol kinase | 1,2-Diisotetradecanoyl-sn-glycerol + ATP -> ADP + H+ + 1,2-diisotetradecanoyl-sn-glycerol 3-phosphate (12-methyl-tridecanoyl, iso-C14) | cytosol | 2.7.1.107 | CN15_RS07615 | -

Genes: CN15_RS05310, CN15_RS10930, 760816.3.26.peg, CN15_RS04350, CN15_RS07615, CN15_RS04655, CN15_RS08205, CN15_RS03555, CN15_RS13300, CN15_RS13790, CN15_RS04620, CN15_RS13795, CN15_RS07490, CN15_RS12435, CN15_RS12380, CN15_RS13970

Subsystem: Glycerophospholipid metabolism